Fatty acid metabolism in Yarrowia lipolytica
Subsystem of Genome-scale model of Yarrowia lipolytica W29 (yhong075-sketch/iyali26_gem), a genome-scale metabolic model of Yarrowia lipolytica. It holds 32 reactions and 13 genes.

1. carnitine O-acetyltransferase, EC 2.3.1.7
   acetyl-CoA + (R)-carnitine <-> CoA + O-acetylcarnitine  (cytoplasm)
   Genes: YALI1_F28064g

2. carnitine O-acetyltransferase, EC 2.3.1.7
   CoA + O-acetylcarnitine <-> acetyl-CoA + (R)-carnitine  (mitochondria)
   Genes: YALI1_B13948g

3. fatty acid oxidation (C18:2), EC 1.1.1.n12, 1.3.3.6, 2.3.1.16, 4.2.1.119
   8 NAD + 8 CoA + 6 oxygen + 8 H2O + octadec-9-ynoyl-CoA -> 8 H+_p+1 + 8 NADH + 9 acetyl-CoA + 6 hydrogen peroxide  (peroxisome)
   Genes: YALI1_C32886g or COBRAProtein99 or COBRAProtein305 or YALI1_E32603g or COBRAProtein307 or (COBRAProtein308 and YALI1_E22238g and YALI1_E18441g and YALI1_F29301g)

4. 3-hydroxyacyl-CoA dehydrogenase (3-oxotetradecanoyl-CoA), EC 1.1.1.n12, 4.2.1.119
   (R)-3-hydroxytetradecanoyl-CoA + NAD <-> 3-oxotetradecanoyl-CoA + H+_p+1 + NADH  (peroxisome)
   Genes: YALI1_E18441g

5. acetyl-CoA C-acyltransferase (lauroyl-CoA), EC 2.3.1.16
   3-oxotetradecanoyl-CoA + CoA -> acetyl-CoA + lauroyl-CoA  (peroxisome)
   Genes: YALI1_E22238g

6. carnitine O-acetyltransferase, EC 2.3.1.7
   acetyl-CoA + (R)-carnitine <-> CoA + O-acetylcarnitine  (peroxisome)
   Genes: YALI1_B13948g

7. peroxisomal acyl-CoA thioesterase, EC 3.1.2.2, 3.1.2.-
   lauroyl-CoA + H2O -> CoA + laurate  (peroxisome)
   Genes: YALI1_F19697g

8. acetyl-CoA C-acyltransferase (myristoyl-CoA), EC 2.3.1.16
   CoA + 3-oxopalmitoyl-CoA + 4 H+_p+1 -> acetyl-CoA + myristoyl-CoA  (peroxisome)
   Genes: YALI1_E22238g

9. peroxisomal acyl-CoA thioesterase, EC 3.1.2.2, 3.1.2.-
   myristoyl-CoA + H2O -> CoA + myristate  (peroxisome)
   Genes: YALI1_F19697g

10. 2-enoyl-CoA hydratase (3-hydroxydecanoyl-CoA), EC 4.2.1.17, 1.1.1.n12, 4.2.1.119
   trans-dec-2-enoyl-CoA + H2O + 4 H+_p+1 -> (R)-3-hydroxydecanoyl-CoA  (peroxisome)
   Genes: YALI1_E18441g

11. 3-hydroxyacyl-CoA dehydrogenase (3-oxodecanoyl-CoA), EC 1.1.1.n12, 4.2.1.119
   NAD + (R)-3-hydroxydecanoyl-CoA <-> NADH + 3-oxodecanoyl-CoA  (peroxisome)
   Genes: YALI1_E18441g

12. acetyl-CoA C-acyltransferase (octanoyl-CoA), EC 2.3.1.16
   CoA + 3-oxodecanoyl-CoA -> acetyl-CoA + octanoyl-CoA  (peroxisome)
   Genes: YALI1_E22238g

13. peroxisomal acyl-CoA thioesterase, EC 3.1.2.2, 3.1.2.-
   octanoyl-CoA + H2O -> CoA + octanoate  (peroxisome)
   Genes: YALI1_F19697g

14. 2-enoyl-CoA hydratase (3-hydroxydodecanoyl-CoA), EC 4.2.1.17, 1.1.1.n12, 4.2.1.119
   trans-dodec-2-enoyl-CoA + H2O + 4 H+_p+1 -> (R)-3-hydroxylauroyl-CoA  (peroxisome)
   Genes: YALI1_E18441g

15. 3-hydroxyacyl-CoA dehydrogenase (3-oxododecanoyl-CoA), EC 1.1.1.n12, 4.2.1.119
   NAD + (R)-3-hydroxylauroyl-CoA <-> NADH + 3-oxolauroyl-CoA  (peroxisome)
   Genes: YALI1_E18441g

16. acetyl-CoA C-acyltransferase (decanoyl-CoA), EC 2.3.1.16
   CoA + 3-oxolauroyl-CoA -> acetyl-CoA + decanoyl-CoA  (peroxisome)
   Genes: YALI1_E22238g

17. peroxisomal acyl-CoA thioesterase, EC 3.1.2.2, 3.1.2.-
   decanoyl-CoA + H2O -> CoA + decanoate  (peroxisome)
   Genes: YALI1_F19697g

18. 3-hydroxyacyl-CoA dehydrogenase (3-oxohexadecanoyl-CoA), EC 1.1.1.n12, 4.2.1.119
   NAD + (R)-3-hydroxypalmitoyl-CoA <-> H+_p+1 + NADH + 3-oxopalmitoyl-CoA  (peroxisome)
   Genes: YALI1_E18441g

19. 3-hydroxyacyl-CoA dehydrogenase (3-oxooctadecanoyl-CoA), EC 1.1.1.n12, 4.2.1.119
   NAD + (R)-3-hydroxyoctadecanoyl-CoA <-> H+_p+1 + NADH + 3-oxooctadecanoyl-CoA  (peroxisome)
   Genes: YALI1_E18441g

20. fatty-acid--CoA ligase (butyrate), EC 6.2.1.3
   CoA + ATP + butyrate + H+_p+1 -> AMP + diphosphate + butanoyl-CoA  (peroxisome)
   Genes: YALI1_E19172g

21. peroxisomal acyl-CoA thioesterase (4:0), EC 3.1.2.2
   H2O + butanoyl-CoA -> H+_p+1 + CoA + butyrate  (peroxisome)
   Genes: YALI1_F19697g

22. acyl-CoA synthetase (hexanoate)
   CoA + ATP + hexanoate + H+_p+1 -> AMP + diphosphate + hexanoyl-CoA  (peroxisome)
   Genes: YALI1_E19172g

23. peroxisomal acyl-CoA thioesterase (6:0), EC 3.1.2.2
   H2O + hexanoyl-CoA -> H+_p+1 + CoA + hexanoate  (peroxisome)
   Genes: YALI1_F19697g

24. peroxisomal acyl-CoA thioesterase, EC 3.1.2.2, 3.1.2.-
   palmitoyl-CoA + H2O -> CoA + palmitate  (peroxisome)
   Genes: YALI1_F19697g

25. peroxisomal acyl-CoA thioesterase, EC 3.1.2.2, 3.1.2.-
   stearoyl-CoA + H2O -> CoA + stearate  (peroxisome)
   Genes: YALI1_F19697g

26. peroxisomal acyl-CoA thioesterase (16:1), EC 3.1.2.2
   H2O + palmitoleoyl-CoA -> CoA + palmitoleate  (peroxisome)
   Genes: YALI1_F19697g

27. peroxisomal acyl-CoA thioesterase (18:1), EC 3.1.2.2
   H2O + oleoyl-CoA -> CoA + oleate  (peroxisome)
   Genes: YALI1_F19697g

28. 2-enoyl-CoA hydratase (3-hydroxytetradecanoyl-CoA), EC 4.2.1.17, 1.1.1.n12, 4.2.1.119
   trans-tetradec-2-enoyl-CoA + H2O -> (R)-3-hydroxytetradecanoyl-CoA  (peroxisome)
   Genes: YALI1_E18441g

29. 2-enoyl-CoA hydratase (3-hydroxyhexadecanoyl-CoA), EC 4.2.1.17, 1.1.1.n12, 4.2.1.119
   hexadec-2-enoyl-CoA + H2O -> (R)-3-hydroxypalmitoyl-CoA  (peroxisome)
   Genes: YALI1_E18441g

30. 2-enoyl-CoA hydratase (3-hydroxyoctadecanoyl-CoA), EC 4.2.1.17, 1.1.1.n12, 4.2.1.119
   trans-octadec-2-enoyl-CoA + H2O -> (R)-3-hydroxyoctadecanoyl-CoA  (peroxisome)
   Genes: YALI1_E18441g

31. 2-enoyl-CoA hydratase (3-hydroxyhexacosanoyl-CoA), EC 4.2.1.17, 1.1.1.n12, 4.2.1.119
   trans-hexacos-2-enoyl-CoA + H2O -> (R)-3-hydroxyhexacosanoyl-CoA  (peroxisome)
   Genes: YALI1_E18441g

32. peroxisomal acyl-CoA thioesterase (18:2), EC 3.1.2.2
   H2O + linoleoyl-CoA -> CoA + linoleate  (peroxisome)
   Genes: YALI1_F19697g

Genes: YALI1_E18441g, YALI1_E22238g, YALI1_F28064g, YALI1_B13948g, YALI1_C32886g, COBRAProtein99, COBRAProtein305, YALI1_E32603g, COBRAProtein307, COBRAProtein308, YALI1_F29301g, YALI1_F19697g, YALI1_E19172g